One subsystem of SRR9274719.asm1 (Gibbons-Lab/2021_microbiome_course_data), a genome-scale metabolic model of an organism or community that the file does not name: 97 reactions and 69 genes.
The model file names no subsystems; reactions are grouped by the subsystem or pathway that their identifiers have in BiGG, VMH, KEGG or MetaCyc, so a group may be only a fragment of its pathway.

reaction | equation | compartment | EC | gene rule | PMID
4-amino-4-deoxychorismate synthase | Chorismate + L-Glutamine → 4-amino-4-deoxychorismate + L-Glutamate | cytosol | 2.6.1.85 | k141_34_46 or k141_62_181 or (k141_34_46 and k141_62_181) | -
4-aminobenzoate synthase | 4-amino-4-deoxychorismate → 4-Aminobenzoate + H+ + Pyruvate | cytosol | 4.1.3.38 | k141_34_46 or k141_34_84 or k141_62_92 | -
Dihydropteroate synthase | 4-Aminobenzoate + 6-hydroxymethyl-dihydropterin pyrophosphate → Dihydropteroate + Diphosphate | cytosol | 2.5.1.15 | k141_38_15 | -
Dihydrofolate synthase | ATP + Dihydropteroate + L-Glutamate → ADP + 7,8-Dihydrofolate + H+ + Phosphate | cytosol | 6.3.2.12, 6.3.2.17 | k141_28_124 | -
Dihydrofolate reductase | 7,8-Dihydrofolate + H+ + NADPH ⇌ NADP+ + 5,6,7,8-Tetrahydrofolate | cytosol | 1.5.1.3 | k141_38_15 or k141_38_2 or k141_38_3 or k141_41_79 | -
1-deoxy-D-xylulose 5-phosphate synthase | Glyceraldehyde 3-phosphate + H+ + Pyruvate → CO2 + 1-deoxy-D-xylulose 5-phosphate | cytosol | 2.2.1.7 | k141_38_127 | -
1-deoxy-D-xylulose reductoisomerase | 1-deoxy-D-xylulose 5-phosphate + H+ + NADPH → 2-C-methyl-D-erythritol 4-phosphate + NADP+ | cytosol | 1.1.1.267 | k141_28_20 | -
2-C-methyl-D-erythritol 4-phosphate cytidylyltransferase | 2-C-methyl-D-erythritol 4-phosphate + CTP + H+ → 4-(cytidine 5'-diphospho)-2-C-methyl-D-erythritol + Diphosphate | cytosol | 2.7.7.60 | k141_12_14 | -
4-(cytidine 5'-diphospho)-2-C-methyl-D-erythritol kinase | 4-(cytidine 5'-diphospho)-2-C-methyl-D-erythritol + ATP → 2-phospho-4-(cytidine 5'-diphospho)-2-C-methyl-D-erythritol + ADP + H+ | cytosol | 2.7.1.148 | k141_34_6 | -
2-C-methyl-D-erythritol 2,4-cyclodiphosphate synthase | 2-phospho-4-(cytidine 5'-diphospho)-2-C-methyl-D-erythritol → 2-C-methyl-D-erythritol 2,4-cyclodiphosphate + CMP | cytosol | 4.6.1.12 | k141_62_57 | -
2C-methyl-D-erythritol 2,4 cyclodiphosphate dehydratase | 2-C-methyl-D-erythritol 2,4-cyclodiphosphate + NADH → 1-hydroxy-2-methyl-2-(E)-butenyl 4-diphosphate + H2O + NAD+ | cytosol | - | k141_28_21 | -
1-hydroxy-2-methyl-2-(E)-butenyl 4-diphosphate reductase (dmpp) | 1-hydroxy-2-methyl-2-(E)-butenyl 4-diphosphate + H+ + NADH → Dimethylallyl diphosphate + H2O + NAD+ | cytosol | 1.17.1.2 | k141_28_131 or k141_62_62 | -
Dimethylallyltranstransferase | Dimethylallyl diphosphate + Isopentenyl diphosphate → Geranyl diphosphate + Diphosphate | cytosol | 2.5.1.1 | k141_28_198 | -
Geranyltranstransferase | Geranyl diphosphate + Isopentenyl diphosphate → Farnesyl diphosphate + Diphosphate | cytosol | 2.5.1.10 | k141_28_198 or k141_28_24 | -
Octaprenyl pyrophosphate synthase | Farnesyl diphosphate + 5 Isopentenyl diphosphate → All-trans-Octaprenyl diphosphate + 5 Diphosphate | cytosol | 2.5.1.90 | k141_28_198 | -
1,4-dihydroxy-2-naphthoate octaprenyltransferase | 1,4-Dihydroxy-2-naphthoate + All-trans-Octaprenyl diphosphate → 2-Demethylmenaquinone 8 + CO2 + H+ + Diphosphate | cytosol | - | k141_12_121 | -
S-adenosylmethione:2-demethylmenaquinone methyltransferase | 2-Demethylmenaquinone 8 + S-Adenosyl-L-methionine → S-Adenosyl-L-homocysteine + H+ + Menaquinone 8 | cytosol | - | - | -
1,4-dihydroxy-2-naphthoate octaprenyltransferase | 1,4-Dihydroxy-2-naphthoate + H+ + All-trans-Octaprenyl diphosphate → 2-Demethylmenaquinol 8 + CO2 + Diphosphate | cytosol | 2.5.1.74 | k141_12_121 | -
Hydroxybenzoate octaprenyltransferase | 4-Hydroxybenzoate + All-trans-Octaprenyl diphosphate → 3-Octaprenyl-4-hydroxybenzoate + Diphosphate | cytosol | 2.5.1.39 | - | -
Octaprenyl-hydroxybenzoate decarboxylase | 3-Octaprenyl-4-hydroxybenzoate + H+ → 2-Octaprenylphenol + CO2 | cytosol | 4.1.1.98 | - | -
2-Octaprenylphenol hydroxylase | 2-Octaprenylphenol + 0.5 O2 → 2-Octaprenyl-6-hydroxyphenol | cytosol | - | k141_34_158 | -
Undecaprenyl diphosphate synthase | Farnesyl diphosphate + 8 Isopentenyl diphosphate + H+ → 8 Diphosphate + Undecaprenyl diphosphate | cytosol | 2.5.1.31 | k141_28_24 or (k141_28_198 and k141_28_24) | -
1-hydroxy-2-methyl-2-(E)-butenyl 4-diphosphate reductase (ipdp) | 1-hydroxy-2-methyl-2-(E)-butenyl 4-diphosphate + H+ + NADH → H2O + Isopentenyl diphosphate + NAD+ | cytosol | 1.17.1.2 | k141_28_131 or k141_62_62 | -
Thiazole phosphate synthesis | ATP + L-Cysteine + 1-deoxy-D-xylulose 5-phosphate + L-Tyrosine → 4-Hydroxy-benzyl alcohol + 4-Methyl-5-(2-phosphoethyl)-thiazole + L-Alanine + AMP + CO2 + H2O + H+ + Diphosphate | cytosol | - | k141_34_123 or k141_34_124 or k141_62_103 or (k141_34_123 and k141_62_103) or (k141_34_124 and k141_62_103) | -
Thiamine-phosphate diphosphorylase | 2-Methyl-4-amino-5-hydroxymethylpyrimidine diphosphate + 4-Methyl-5-(2-phosphoethyl)-thiazole + H+ → Diphosphate + Thiamin monophosphate | cytosol | 2.5.1.3 | k141_28_45 | -
Thiamine-phosphate kinase | ATP + Thiamin monophosphate → ADP + Thiamine diphosphate | cytosol | 2.7.4.16 | - | -
Thiamin pyrophosphatase | H2O + Thiamine diphosphate → H+ + Phosphate + Thiamin monophosphate | cytosol | 3.6.1.-, 3.6.1.15 | k141_34_264 | -
Alanine transaminase | L-Alanine + Pyridoxal 5'-phosphate → Pyridoxamine 5'-phosphate + Pyruvate | cytosol | - | k141_41_116 | -
Hypothetical enyme | H2O + Pyridoxamine 5'-phosphate → Phosphate + Pyridoxamine | cytosol | 3.1.3.74 | - | -
Pyridoxamine kinase | ATP + Pyridoxamine → ADP + H+ + Pyridoxamine 5'-phosphate | cytosol | 2.7.1.35 | k141_57_27 | -
Glutamyl-tRNA synthetase | ATP + L-Glutamate + TRNA (Glu) → AMP + L-Glutamyl-tRNA(Glu) + Diphosphate | cytosol | 6.1.1.17, 6.1.1.24 | k141_34_210 | -
Glutamyl-tRNA reductase | L-Glutamyl-tRNA(Glu) + H+ + NADPH → L-Glutamate 1-semialdehyde + NADP+ + TRNA (Glu) | cytosol | 1.2.1.70 | - | -
Glutamate-1-semialdehyde aminotransferase | L-Glutamate 1-semialdehyde ⇌ 5-Amino-4-oxopentanoate | cytosol | 5.4.3.8 | - | -
Porphobilinogen synthase | 2 5-Amino-4-oxopentanoate → 2 H2O + H+ + Porphobilinogen | cytosol | 4.2.1.24 | - | -
Hydroxymethylbilane synthase | H2O + 4 Porphobilinogen → Hydroxymethylbilane + 4 Ammonium | cytosol | 2.5.1.61, 4.3.1.8 | - | -
Uroporphyrinogen-III synthase | Hydroxymethylbilane → H2O + Uroporphyrinogen III | cytosol | 4.2.1.75 | - | -
Uroporphyrinogen decarboxylase (uroporphyrinogen III) | 4 H+ + Uroporphyrinogen III → 4 CO2 + Coproporphyrinogen III | cytosol | 4.1.1.37 | - | -
Coproporphyrinogen oxidase (O2 required) | Coproporphyrinogen III + 2 H+ + O2 → 2 CO2 + 2 H2O + Protoporphyrinogen IX | cytosol | 1.3.3.3 | k141_62_140 | -
Protoporphyrinogen oxidase (aerobic) | 1.5 O2 + Protoporphyrinogen IX → 3 H2O + Protoporphyrin | cytosol | 1.3.3.4 | - | -
Ferrochelatase | Fe2+ + Protoporphyrin → 2 H+ + Protoheme | cytosol | 4.99.1.1 | - | -
Oxygen Independent coproporphyrinogen-III oxidase | 2 S-Adenosyl-L-methionine + Coproporphyrinogen III → 2 CO2 + 2 5'-Deoxyadenosine + 2 L-Methionine + Protoporphyrinogen IX | cytosol | 1.3.98.3, 1.3.99.22 | k141_62_140 | -
5'-deoxyadenosine nuclosidase | 5'-Deoxyadenosine + H2O → 5'-deoxyribose + Adenine | cytosol | - | - | -
Pyridoxal 5-phosphate synthase | Glyceraldehyde 3-phosphate + L-Glutamine + D-Ribulose 5-phosphate ⇌ L-Glutamate + 3 H2O + H+ + Phosphate + Pyridoxal 5'-phosphate | cytosol | 4.3.3.6 | k141_48_91 or (k141_48_91 and k141_48_92) | -
D-alanine transaminase | D-Alanine + Pyridoxal 5'-phosphate → Pyridoxamine 5'-phosphate + Pyruvate | cytosol | - | k141_41_116 | -
5-amino-6-(5-phosphoribosylamino)uracil reductase | 5-Amino-6-(5'-phosphoribosylamino)uracil + H+ + NADPH → 5-Amino-6-(5'-phosphoribitylamino)uracil + NADP+ | cytosol | 1.1.1.193 | k141_38_22 | -
Pyrimidine phosphatase | 5-Amino-6-(5'-phosphoribitylamino)uracil + H2O → 4-(1-D-Ribitylamino)-5-aminouracil + Phosphate | cytosol | 3.1.3.-, 3.1.3.104 | k141_28_221 | -
Aspartate 1-decarboxylase | L-Aspartate + H+ → Beta-Alanine + CO2 | cytosol | 4.1.1.11, 4.1.1.15 | k141_24_26 | -
Pantothenate synthase | Beta-Alanine + ATP + (R)-Pantoate → AMP + H+ + (R)-Pantothenate + Diphosphate | cytosol | 6.3.2.1 | k141_36_14 | -
Pantothenate kinase | ATP + (R)-Pantothenate → D-4'-Phosphopantothenate + ADP + H+ | cytosol | 2.7.1.33 | k141_38_95 | -
Phosphopantothenate-cysteine ligase | D-4'-Phosphopantothenate + CTP + L-Cysteine → N-((R)-4-Phosphopantothenoyl)-L-cysteine + CMP + H+ + Diphosphate | cytosol | 6.3.2.5 | k141_38_96 | -
Phosphopantothenoylcysteine decarboxylase | N-((R)-4-Phosphopantothenoyl)-L-cysteine + H+ → CO2 + Pantetheine 4'-phosphate | cytosol | 4.1.1.36 | k141_38_96 | -
Pantetheine-phosphate adenylyltransferase | ATP + H+ + Pantetheine 4'-phosphate → Dephospho-CoA + Diphosphate | cytosol | 2.7.7.3 | k141_34_260 or k141_62_63 | -
Dephospho-CoA kinase | ATP + Dephospho-CoA → ADP + CoA + H+ | cytosol | 2.7.1.24 | k141_62_63 | -
3,4-Dihydroxy-2-butanone-4-phosphate synthase | D-Ribulose 5-phosphate → 3,4-dihydroxy-2-butanone 4-phosphate + Formate | cytosol | 4.1.99.12 | - | -
Erythrose 4-phosphate dehydrogenase | D-Erythrose 4-phosphate + H2O + NAD+ ⇌ 4-Phospho-D-erythronate + 2 H+ + NADH | cytosol | 1.2.1.72 | k141_28_133 | -
Erythronate 4-phosphate (4per) dehydrogenase | 4-Phospho-D-erythronate + NAD+ ⇌ H+ + NADH + 2-Oxo-3-hydroxy-4-phosphobutanoate | cytosol | 1.1.1.290 | k141_12_52 or k141_28_101 | -
R01195 | Reduced ferredoxin + H+ + NADP+ → Oxidized ferredoxin + NADPH | cytosol | - | k141_34_65 | -
GDP diphosphokinase | ATP + GDP → AMP + H+ + Guanosine 3',5'-bis(diphosphate) | cytosol | 2.7.6.5 | k141_28_181 or k141_28_209 | -
Guanosine-3',5'-bis(diphosphate) 3'-diphosphatase | H2O + Guanosine 3',5'-bis(diphosphate) → GDP + Diphosphate | cytosol | 3.1.7.2 | k141_28_181 or k141_28_209 | -
Glutathione oxidoreductase | Oxidized glutathione + H+ + NADPH ⇌ 2 Reduced glutathione + NADP+ | cytosol | 1.8.1.7 | - | -
Glutathione hydralase (periplasmic) | Reduced glutathione + H2O → Cys Gly + L-Glutamate | periplasm | 3.4.19.13 | - | -
GTP cyclohydrolase I | GTP + H2O → 2-Amino-4-hydroxy-6-(erythro-1,2,3-trihydroxypropyl)dihydropteridine triphosphate + Formate + H+ | cytosol | 3.5.4.16 | k141_38_14 | -
Dihydroneopterin triphosphate pyrophosphatase | 2-Amino-4-hydroxy-6-(erythro-1,2,3-trihydroxypropyl)dihydropteridine triphosphate + H2O → Dihydroneopterin monophosphate + H+ + Diphosphate | cytosol | 3.6.1.67 | k141_24_16 or k141_38_105 or k141_51_15 or k141_56_36 | -
Dihydroneopterin monophosphate dephosphorylase | Dihydroneopterin monophosphate + H2O → Dihydroneopterin + Phosphate | cytosol | 3.6.1.- | k141_24_16 or k141_38_105 or k141_51_15 or k141_52_39 | -
Dihydroneopterin aldolase reversible | Dihydroneopterin ⇌ 6-hydroxymethyl dihydropterin + Glycolaldehyde | cytosol | 4.1.2.25 | k141_38_16 | -
6-hydroxymethyl-dihydropterin pyrophosphokinase | 6-hydroxymethyl dihydropterin + ATP → 6-hydroxymethyl-dihydropterin pyrophosphate + AMP + H+ | cytosol | 2.7.6.3 | k141_38_16 | -
GTP diphosphokinase | ATP + GTP → AMP + Guanosine 3'-diphosphate 5'-triphosphate + H+ | cytosol | 2.7.6.5 | k141_28_181 or k141_28_209 | -
Guanosine 3'-diphosphate 5'-triphosphate 3'-diphosphatase | Guanosine 3'-diphosphate 5'-triphosphate + H2O → GTP + Diphosphate | cytosol | 3.1.7.2 | k141_28_209 | -
Guanosine-5'-triphosphate,3'-diphosphate diphosphatase | Guanosine 3'-diphosphate 5'-triphosphate + H2O → H+ + Phosphate + Guanosine 3',5'-bis(diphosphate) | cytosol | 3.6.1.11, 3.6.1.40 | k141_62_36 | -
Hydroxyethylthiazole kinase | 4-Methyl-5-(2-hydroxyethyl)-thiazole + ATP → 4-Methyl-5-(2-phosphoethyl)-thiazole + ADP + H+ | cytosol | 2.7.1.50 | k141_28_47 | -
Hydroxymethylpyrimidine kinase (ATP) | 4-Amino-5-hydroxymethyl-2-methylpyrimidine + ATP → 4-Amino-2-methyl-5-phosphomethylpyrimidine + ADP + H+ | cytosol | 2.7.1.49 | k141_28_45 | -
Phosphomethylpyrimidine kinase | 4-Amino-2-methyl-5-phosphomethylpyrimidine + ATP → 2-Methyl-4-amino-5-hydroxymethylpyrimidine diphosphate + ADP | cytosol | 2.7.4.7 | k141_28_45 or k141_57_27 | -
Lipoyl-adenylate protein ligase | Lipoyl-AMP → AMP + Lipoate (protein bound) | cytosol | - | k141_6_25 | -
L threonine kinase | ATP + L-Threonine → ADP + H+ + L-Threonine O-3-phosphate | cytosol | 2.7.1.177 | k141_34_47 | -
NAD diphosphatase | H2O + NAD+ → AMP + 2 H+ + NMN | cytosol | 3.6.1.22, 3.6.1.9 | k141_41_175 or k141_6_16 | -
Nicotinamide-nucleotide adenylyltransferase | ATP + H+ + NMN → NAD+ + Diphosphate | cytosol | 2.7.7.1, 2.7.7.18 | k141_41_113 | -
NAD kinase | ATP + NAD+ → ADP + H+ + NADP+ | cytosol | 2.7.1.23 | k141_41_133 | -
NAD nucleosidase | H2O + NAD+ → ADPribose + H+ + Nicotinamide | cytosol | 3.2.2.5, 3.2.2.6, 3.5.1.- | - | -
Nicotinamidase | H2O + Nicotinamide → Nicotinate + Ammonium | cytosol | 3.5.1.19 | k141_41_80 | -
Nicotinic acid mononucleotide pyrophosphorylase | ATP + H2O + Nicotinate + 5-Phospho-alpha-D-ribose 1-diphosphate → ADP + Nicotinate D-ribonucleotide + Phosphate + Diphosphate | cytosol | 6.3.4.21 | k141_34_262 | -
NAD synthase (nh3) | ATP + Deamino-NAD+ + Ammonium → AMP + H+ + NAD+ + Diphosphate | cytosol | 6.3.1.5, 6.3.5.1 | k141_28_223 | -
Naphthoate synthase | O-Succinylbenzoyl-CoA → CoA + 1,4-Dihydroxy-2-naphthoate | cytosol | 4.1.3.36 | - | -
PDBL_3 | Dihydroxyacetone phosphate + L-Glutamine + D-Ribulose 5-phosphate → L-Glutamate + 3 H2O + H+ + Phosphate + Pyridoxal 5'-phosphate | cytosol | - | k141_48_91 and k141_48_92 | -
PDBL_4 | Dihydroxyacetone phosphate + L-Glutamine + Alpha-D-Ribose 5-phosphate → L-Glutamate + 3 H2O + H+ + Phosphate + Pyridoxal 5'-phosphate | cytosol | - | k141_48_91 and k141_48_92 | -
Quinolinate synthase | Dihydroxyacetone phosphate + Iminoaspartate → 2 H2O + Phosphate + Quinolinate | cytosol | 2.5.1.72 | - | -
Nicotinate-nucleotide diphosphorylase (carboxylating) | 2 H+ + 5-Phospho-alpha-D-ribose 1-diphosphate + Quinolinate → CO2 + Nicotinate D-ribonucleotide + Diphosphate | cytosol | 2.4.2.19 | - | -
Riboflavin synthase | 2 6,7-Dimethyl-8-(1-D-ribityl)lumazine → 4-(1-D-Ribitylamino)-5-aminouracil + Riboflavin C17H20N4O6 | cytosol | 2.5.1.9 | - | -
Riboflavin kinase | ATP + Riboflavin C17H20N4O6 → ADP + FMN C17H19N4O9P + H+ | cytosol | 2.7.1.26 | k141_12_101 | -
FMN adenylyltransferase | ATP + FMN C17H19N4O9P + H+ → FAD + Diphosphate | cytosol | 2.7.7.2 | k141_12_101 | -
FMN reductase | FMN C17H19N4O9P + H+ + NADH → Reduced FMN + NAD+ | cytosol | 1.5.1.-, 1.5.1.36, 1.5.1.39, 1.5.1.41, 1.5.1.42 | k141_6_28 | -
Tyrosine lyase | S-Adenosyl-L-methionine + NADPH + L-Tyrosine → P-Cresol + 5'-Deoxyadenosine + Dehydroglycine + H+ + L-Methionine + NADP+ | cytosol | 4.1.99.19 | k141_34_123 | -
3-methyl-2-oxobutanoate hydroxymethyltransferase | 3-Methyl-2-oxobutanoate + H2O + 5,10-Methylenetetrahydrofolate → 2-Dehydropantoate + 5,6,7,8-Tetrahydrofolate | cytosol | 2.1.2.11 | - | -
2-dehydropantoate 2-reductase | 2-Dehydropantoate + H+ + NADPH → NADP+ + (R)-Pantoate | cytosol | 1.1.1.169 | k141_34_93 or k141_34_94 | -
4-Hydroxy-L-threonine kinase | 4-Hydroxy-L-threonine + ATP → ADP + H+ + O-Phospho-4-hydroxy-L-threonine | cytosol | 2.7.1 | - | -
4-Hydroxy-L-threonine synthase | H2O + O-Phospho-4-hydroxy-L-threonine → 4-Hydroxy-L-threonine + Phosphate | cytosol | 4.2.3.1 | k141_41_117 | -
Pyridoxine 5-phosphate phosphatase | H2O + Pyridoxine 5'-phosphate → Phosphate + Pyridoxine | cytosol | 3.1.3.74 | - | -
Pyridoxine kinase | ATP + Pyridoxine → ADP + H+ + Pyridoxine 5'-phosphate | cytosol | 2.7.1.35 | k141_57_27 | -

Subsystem: Cofactor and Prosthetic Group Biosynthesis